One subsystem of AGORA2 Escherichia coli KTE122, a genome-scale metabolic model of Escherichia coli KTE122, version 2.01: 6 reactions and 8 genes.

1. 4 hydroxybenzoate carboxy lyase phenol forming
   4-hydroxybenzoate + proton <=> Carbon dioxide + Phenol  (cytosol)
   Genes: WIK_RS21015

2. 4-Nitrophenyl phosphate phosphohydrolase, EC 3.1.3.1, 3.1.3.2, 3.1.3.41
   4-nitrophenyl phosphate(2-) + Water => proton + hydrogenphosphate + 4-Hydroxynitrobenzene, p-Nitrophenol  (cytosol)
   Genes: (WP_000814390.1 or WIK_RS18720) or WP_000114248.1

3. ATP:anthranilate N-adenylyltransferase
   anthranilate + ATP <=> N-Adenylylanthranilate + Diphosphate  (cytosol)
   Genes: WIK_RS08920

4. 4-aminobenzoate,NADPH:oxygen oxidoreductase (1-hydroxylating, decarboxylating)
   4-Aminobenzoate + 2 proton + Nicotinamide adenine dinucleotide phosphate - reduced + O2 => 4-Aminophenol + Carbon dioxide + Water + Nicotinamide adenine dinucleotide phosphate  (cytosol)
   Genes: WP_001175460.1 or WIK_RS20025

5. 4-aminobenzoate,NADH:oxygen oxidoreductase (1-hydroxylating, decarboxylating)
   4-Aminobenzoate + 2 proton + Nicotinamide adenine dinucleotide - reduced + O2 => 4-Aminophenol + Carbon dioxide + Water + Nicotinamide adenine dinucleotide  (cytosol)
   Genes: WP_001175460.1 or WIK_RS20025

6. Acylamide aminohydrolase, EC 3.5.1.4
   Benzamide + Water => benzoate + Ammonium  (cytosol)
   Genes: WIK_RS01840

Genes: WIK_RS21015, WP_000814390.1, WIK_RS18720, WP_000114248.1, WIK_RS08920, WP_001175460.1, WIK_RS20025, WIK_RS01840

Subsystem: Aminobenzoate degradation